methylglyoxal degradation I in an organism or community that the file does not name
Subsystem of bin_001 (David-Lee86/min-com-choc), a genome-scale metabolic model of an organism or community that the file does not name. It holds 3 reactions and 4 genes.

- methylglyoxal + glutathione => (R)-S-lactoylglutathione in the cytosol. (R)-S-Lactoylglutathione methylglyoxal-lyase (isomerizing), encoded by (bin_001_contig9_281746_282141_+) or (bin_001_contig5_246378_246770_-).
- (R)-S-lactoylglutathione + H2O => H+ + glutathione + (R)-lactate in the cytosol. S-(2-Hydroxyacyl)glutathione hydrolase, encoded by bin_001_contig4_73811_74530_-.
- an electron-transfer quinone + (R)-lactate => an electron-transfer quinol + pyruvate in the cytosol. RXN-20917, encoded by bin_001_contig4_94503_96242_-.

Genes: bin_001_contig9_281746_282141_+, bin_001_contig5_246378_246770_-, bin_001_contig4_94503_96242_-, bin_001_contig4_73811_74530_-